Generated by homology with MetaCyc database (JunGeng/Microbiota-D3): tRNA charging
Organism: Lachnospiraceae bacterium 1 4 56FAA
17 reactions and 17 genes.

reaction | equation | compartment | EC | gene rule | PMID
LYSINE--TRNA-LIGASE-RXN: lysinemdashtRNA ligase | ATP + L-lysine + LYS-tRNAs → AMP + Charged-LYS-tRNAs + diphosphate | system | 6.1.1.6 | WP_009267405.1 | -
VALINE--TRNA-LIGASE-RXN: valinemdashtRNA ligase | ATP + L-valine + VAL-tRNAs → AMP + Charged-VAL-tRNAs + diphosphate | system | 6.1.1.9 | WP_009268886.1 | -
THREONINE--TRNA-LIGASE-RXN: threoninemdashtRNA ligase | ATP + L-threonine + THR-tRNAs → AMP + Charged-THR-tRNAs + diphosphate | system | 6.1.1.3 | WP_009266372.1 | -
GLURS-RXN: glutamatemdashtRNA ligase;glutamyl-tRNAGlu synthetase | ATP + L-glutamate + GLT-tRNAs → AMP + Charged-GLT-tRNAs + diphosphate | system | 6.1.1.17 | WP_009268334.1 | -
ASPARAGINE--TRNA-LIGASE-RXN: asparaginemdashtRNA ligase;asparaginyl-tRNA synthetase | L-asparagine + ASN-tRNAs + ATP → AMP + Charged-ASN-tRNAs + diphosphate | system | 6.1.1.22 | WP_009267555.1 | -
METHIONINE--TRNA-LIGASE-RXN: methioninemdashtRNA ligase | ATP + ALA-tRNAs + L-methionine → AMP + Charged-MET-tRNAs + diphosphate | system | 6.1.1.10 | WP_009267539.1 | -
ISOLEUCINE--TRNA-LIGASE-RXN: isoleucinemdashtRNA ligase | ATP + L-isoleucine + ILE-tRNAs → AMP + Charged-ILE-tRNAs + diphosphate | system | 6.1.1.5 | WP_009267075.1 | -
TRYPTOPHAN--TRNA-LIGASE-RXN: tryptophanmdashtRNA ligase | ATP + L-tryptophan + TRP-tRNAs → AMP + Charged-TRP-tRNAs + diphosphate | system | 6.1.1.2 | WP_009268153.1 | -
GLUTAMINE--TRNA-LIGASE-RXN: glutaminyl-tRNA synthetase;glutaminemdashtRNA ligase | ATP + L-glutamine + GLN-tRNAs → AMP + Charged-GLN-tRNAs + diphosphate | system | 6.1.1.18 | WP_009266381.1 | -
ASPARTATE--TRNA-LIGASE-RXN: aspartyl-tRNAAsp synthetase;aspartatemdashtRNA ligase;aspartyl-tRNA synthetase | ASP-tRNAs + ATP + L-aspartate → AMP + Charged-ASP-tRNAs + diphosphate | system | 6.1.1.12 | WP_009268576.1 | -
RXN-16165: methioninemdashtRNA ligase | ATP + ALA-tRNAs + L-methionine → AMP + L-methionyl-tRNA(fMet) + diphosphate | system | 6.1.1.10 | WP_009267539.1 | -
ALANINE--TRNA-LIGASE-RXN: alaninemdashtRNA ligase | ALA-tRNAs + ATP + L-alanine → AMP + Charged-ALA-tRNAs + diphosphate | system | 6.1.1.7 | WP_009266028.1 | -
PHENYLALANINE--TRNA-LIGASE-RXN: phenylalaninemdashtRNA ligase | ATP + L-phenylalanine + PHE-tRNAs → AMP + Charged-PHE-tRNAs + diphosphate | system | 6.1.1.20 | WP_009267620.1 or WP_009267621.1 | -
TYROSINE--TRNA-LIGASE-RXN: tyrosinemdashtRNA ligase | ATP + L-tyrosine + TYR-tRNAs → AMP + Charged-TYR-tRNAs + diphosphate | system | 6.1.1.1 | WP_009266613.1 | -
SERINE--TRNA-LIGASE-RXN: L-serine:tRNASer ligase (AMP-forming);seryl-tRNAser synthetase | ATP + L-serine + SER-tRNAs → AMP + Charged-SER-tRNAs + diphosphate | system | 6.1.1.11 | WP_009268927.1 | -
CYSTEINE--TRNA-LIGASE-RXN: cysteinemdashtRNA ligase | ATP + L-cysteine + CYS-tRNAs → AMP + Charged-CYS-tRNAs + diphosphate | system | 6.1.1.16 | WP_009266391.1 | -
ARGININE--TRNA-LIGASE-RXN: argininemdashtRNA ligase | L-arginine + ARG-tRNAs + ATP → AMP + Charged-ARG-tRNAs + diphosphate | system | 6.1.1.19 | WP_009268675.1 | -

Genes: WP_009267405.1, WP_009268886.1, WP_009266372.1, WP_009268334.1, WP_009267555.1, WP_009267539.1, WP_009267075.1, WP_009268153.1, WP_009266381.1, WP_009268576.1, WP_009266028.1, WP_009267620.1, WP_009267621.1, WP_009266613.1, WP_009268927.1, WP_009266391.1, WP_009268675.1